sulfide oxidation III (to sulfite) in Brevundimonas naejangsanensis
Subsystem of Brevundimonas-naejangsanensis (paromita98/RECONSTRUCTION-OF-GENOME-SCALE-METABOLIC-MODEL), a genome-scale metabolic model of Brevundimonas naejangsanensis. It holds 3 reactions.

- H2O + O2 + S => H+ + Sulfite in the cytosol. Sulfur:oxygen oxidoreductase (EC 1.13.11.18), no gene assigned.
- H2O + O2 + S-Sulfanylglutathione => 2 H+ + GSH + Sulfite in the cytosol. S-sulfanylglutathione:oxygen oxidoreductase (EC 1.13.11.18), no gene assigned.
- H+ + GSH + S <=> S-Sulfanylglutathione in the cytosol. R08677 (EC 1.13.11.18), no gene assigned.